NT5072 (franciscozorrilla/melanie_screen_GEMs): Valine, leucine, and isoleucine metabolism
Organism: an organism or community that the file does not name
16 reactions and 11 genes.
The model file names no subsystems; reactions are grouped by the subsystem or pathway that their identifiers have in BiGG, VMH, KEGG or MetaCyc, so a group may be only a fragment of its pathway.

1. Dihydroxy-acid dehydratase (2,3-dihydroxy-3-methylbutanoate), EC 4.2.1.9
   (R)-2,3-Dihydroxy-3-methylbutanoate → 3-Methyl-2-oxobutanoate + H2O  (cytosol)
   Genes: NZ_JVGP01000035_1_75 or NZ_JVGP01000037_1_127

2. 2-isopropylmalate synthase, EC 2.3.3.13
   3-Methyl-2-oxobutanoate + Acetyl-CoA + H2O → 3-Carboxy-3-hydroxy-4-methylpentanoate + CoA + H+  (cytosol)
   Genes: NZ_JVGP01000037_1_184

3. 2-isopropylmalate hydratase, EC 4.2.1.33
   2-Isopropylmaleate + H2O ⇌ 3-Carboxy-3-hydroxy-4-methylpentanoate  (cytosol)
   Genes: NZ_JVGP01000037_1_180 and NZ_JVGP01000037_1_181

4. Valine transaminase, EC 2.6.1.6
   2-Oxoglutarate + L-Valine ⇌ 3-Methyl-2-oxobutanoate + L-Glutamate  (cytosol)
   Genes: NZ_JVGP01000037_1_174

5. Valine-pyruvate aminotransferase, EC 2.6.1.66
   3-Methyl-2-oxobutanoate + L-Alanine → Pyruvate + L-Valine  (cytosol)

6. 2-aceto-2-hydroxybutanoate synthase, EC 2.2.1.6
   2-Oxobutanoate + H+ + Pyruvate → (S)-2-Aceto-2-hydroxybutanoate + CO2  (cytosol)
   Genes: NZ_JVGP01000025_1_23 or (NZ_JVGP01000025_1_22 and NZ_JVGP01000025_1_23)

7. Ketol-acid reductoisomerase (2-Acetolactate), EC 1.1.1.86
   (S)-2-Aceto-2-hydroxybutanoate + H+ + NADPH ⇌ (R)-2,3-Dihydroxy-3-methylpentanoate + NADP+  (cytosol)
   Genes: NZ_JVGP01000025_1_21

8. Dihydroxy-acid dehydratase (2,3-dihydroxy-3-methylpentanoate), EC 4.2.1.9
   (R)-2,3-Dihydroxy-3-methylpentanoate → (S)-3-Methyl-2-oxopentanoate + H2O  (cytosol)
   Genes: NZ_JVGP01000035_1_75 or NZ_JVGP01000037_1_127

9. Isoleucine transaminase, EC 2.6.1.42
   2-Oxoglutarate + L-Isoleucine ⇌ (S)-3-Methyl-2-oxopentanoate + L-Glutamate  (cytosol)
   Genes: NZ_JVGP01000037_1_174

10. Leucine transaminase, EC 2.6.1.67
   2-Oxoglutarate + L-Leucine ⇌ 4-Methyl-2-oxopentanoate + L-Glutamate  (cytosol)
   Genes: NZ_JVGP01000037_1_174

11. L leucine dehydrogenase, EC 1.4.1.9
   H2O + L-Leucine + NAD+ ⇌ 4-Methyl-2-oxopentanoate + H+ + NADH + Ammonium  (cytosol)

12. Acetolactate synthase, EC 2.2.1.6
   H+ + 2 Pyruvate → (S)-2-Acetolactate + CO2  (cytosol)
   Genes: NZ_JVGP01000025_1_23 or (NZ_JVGP01000025_1_22 and NZ_JVGP01000025_1_23)

13. 3-isopropylmalate dehydrogenase, EC 1.1.1.85
   3-Carboxy-2-hydroxy-4-methylpentanoate + NAD+ → 3-Carboxy-4-methyl-2-oxopentanoate + H+ + NADH  (cytosol)
   Genes: NZ_JVGP01000037_1_183

14. 2-Oxo-4-methyl-3-carboxypentanoate decarboxylation, EC 1.1.1.85
   3-Carboxy-4-methyl-2-oxopentanoate + H+ → 4-Methyl-2-oxopentanoate + CO2  (cytosol)
   Genes: NZ_JVGP01000037_1_183 (can also be spontaneous)

15. 3-isopropylmalate dehydratase, EC 4.2.1.33
   3-Carboxy-2-hydroxy-4-methylpentanoate ⇌ 2-Isopropylmaleate + H2O  (cytosol)
   Genes: NZ_JVGP01000037_1_180 and NZ_JVGP01000037_1_181

16. L-threonine deaminase, EC 4.3.1.19
   L-Threonine → 2-Oxobutanoate + Ammonium  (cytosol)
   Genes: NZ_JVGP01000025_1_20

Genes: NZ_JVGP01000025_1_23, NZ_JVGP01000025_1_22, NZ_JVGP01000035_1_75, NZ_JVGP01000037_1_127, NZ_JVGP01000037_1_174, NZ_JVGP01000037_1_183, NZ_JVGP01000037_1_180, NZ_JVGP01000037_1_181, NZ_JVGP01000037_1_184, NZ_JVGP01000025_1_21, NZ_JVGP01000025_1_20